Mergem of CHO translated to metanetx (mergem v1.1.0) (natJimenez/eukaryo_methods): ABH and Lewis epitopes biosynthesis from type 2 precursor disaccharide
Organism: an organism or community that the file does not name
11 reactions and 18 genes.

reaction | equation | compartment | EC | gene rule | PMID
β-N-acetylglucosaminylglycopeptide β-1,4-galactosyltransferase | UDP-α-D-galactose + an N-acetyl-β-D-glucosaminyl-R => a type 2 histo-blood group antigen precursor disaccharide + H+ + UDP | cytosol | - | gp_EGW__ZERO____FIVE____FIVE____ZERO____NINE______FOUR____SIX______ONE__ or gp_EGW__ZERO____EIGHT____SEVEN____SEVEN____FIVE______FOUR____SIX______ONE__ or gp_EGW__ZERO____TWO____FOUR____ZERO____FOUR______FOUR____SIX______ONE__ or gp_EGW__ONE____THREE____TWO____FOUR____EIGHT______FOUR____SIX______ONE__ or gp_EGW__ZERO____TWO____FOUR____SEVEN____FOUR______FOUR____SIX______ONE__ or gp_EGV__NINE____SIX____FOUR____SIX____SIX______FOUR____SIX______ONE__ or gp_EGW__ZERO____EIGHT____FIVE____SIX____ONE______FOUR____SIX______ONE__ or gp_EGW__ZERO____EIGHT____ONE____ZERO____EIGHT______FOUR____SIX______ONE__ | -
α-(1,3)-fucosyltransferase | GDP-β-L-fucose + a type 2 histo-blood group antigen precursor disaccharide => a Lewis x epitope + H+ + GDP | cytosol | - | gp_EGW__ZERO____ONE____ZERO____SIX____SEVEN______FOUR____SIX______ONE__ or gp_EGV__NINE____THREE____SEVEN____THREE____FOUR______FOUR____SIX______ONE__ or gp_EGV__NINE____THREE____SEVEN____THREE____THREE______FOUR____SIX______ONE__ | -
RXN-18235 | GDP-β-L-fucose + a type 2 histo-blood group antigen precursor disaccharide => an H type 2 histo-blood group antigen + GDP + H+ | cytosol | - | - | -
type 2 H-antigen N-acetyl-α-D-galactosaminyltransferase | UDP-α-D-galactose + an H type 2 histo-blood group antigen => a B type 2 histo-blood group antigen + UDP + H+ | cytosol | - | gp_EGV__NINE____NINE____SIX____NINE____NINE______FOUR____SIX______ONE__ or gp_EGW__ONE____THREE____SEVEN____ZERO____TWO______FOUR____SIX______ONE__ or gp_EGW__ZERO____SIX____NINE____ZERO____THREE______FOUR____SIX______ONE__ or gp_EGW__ZERO____SEVEN____TWO____THREE____ZERO______FOUR____SIX______ONE__ or gp_EGW__ONE____FOUR____TWO____TWO____NINE______FOUR____SIX______ONE__ | -
B type 2 antigen 3-L-fucosyltransferase | GDP-β-L-fucose + a B type 2 histo-blood group antigen => a B (Lewis y) histo-blood group epitope + H+ + GDP | cytosol | - | gp_EGW__ZERO____ONE____ZERO____SIX____SEVEN______FOUR____SIX______ONE__ or gp_EGV__NINE____THREE____SEVEN____THREE____FOUR______FOUR____SIX______ONE__ or gp_EGV__NINE____THREE____SEVEN____THREE____THREE______FOUR____SIX______ONE__ | -
type 2 H-antigen N-acetyl-α-D-galactosaminyltransferase | UDP-N-acetyl-α-D-galactosamine + an H type 2 histo-blood group antigen => an A type 2 histo-blood group antigen + UDP + H+ | cytosol | - | gp_EGV__NINE____NINE____SIX____NINE____NINE______FOUR____SIX______ONE__ or gp_EGW__ONE____THREE____SEVEN____ZERO____TWO______FOUR____SIX______ONE__ or gp_EGW__ZERO____SIX____NINE____ZERO____THREE______FOUR____SIX______ONE__ or gp_EGW__ZERO____SEVEN____TWO____THREE____ZERO______FOUR____SIX______ONE__ or gp_EGW__ONE____FOUR____TWO____TWO____NINE______FOUR____SIX______ONE__ | -
A type 2 antigen 3-L-fucosyltransferase | GDP-β-L-fucose + an A type 2 histo-blood group antigen => an A (Lewis y) histo-blood group epitope + H+ + GDP | cytosol | - | gp_EGW__ZERO____ONE____ZERO____SIX____SEVEN______FOUR____SIX______ONE__ or gp_EGV__NINE____THREE____SEVEN____THREE____FOUR______FOUR____SIX______ONE__ or gp_EGV__NINE____THREE____SEVEN____THREE____THREE______FOUR____SIX______ONE__ | -
H type 2 antigen 3-L-fucosyltransferase | GDP-β-L-fucose + an H type 2 histo-blood group antigen => a Lewis y epitope + H+ + GDP | cytosol | - | gp_EGW__ZERO____ONE____ZERO____SIX____SEVEN______FOUR____SIX______ONE__ or gp_EGV__NINE____THREE____SEVEN____THREE____FOUR______FOUR____SIX______ONE__ or gp_EGV__NINE____THREE____SEVEN____THREE____THREE______FOUR____SIX______ONE__ | -
type 2 precursor disaccharide α-2,3-sialyltransferase | CMP-N-acetyl-β-neuraminate + a type 2 histo-blood group antigen precursor disaccharide => an N-acetyl-α-neuraminyl-(2→3)-β-D-galactosyl-(1→4)-N-acetyl-β-D-glucosaminyl-R + CMP + H+ | cytosol | - | gp_EGV__NINE____NINE____SEVEN____ONE____ZERO______FOUR____SIX______ONE__ or gp_EGW__ZERO____EIGHT____ONE____ONE____FIVE______FOUR____SIX______ONE__ | -
α(2,3)sialyl-N-acetyllactosamine α-3-fucosyltransferase | GDP-β-L-fucose + an N-acetyl-α-neuraminyl-(2→3)-β-D-galactosyl-(1→4)-N-acetyl-β-D-glucosaminyl-R => a sialyl-Lewis x epitope + H+ + GDP | cytosol | - | gp_EGW__ZERO____ONE____ZERO____SIX____SEVEN______FOUR____SIX______ONE__ or gp_EGV__NINE____THREE____SEVEN____THREE____FOUR______FOUR____SIX______ONE__ or gp_EGV__NINE____THREE____SEVEN____THREE____THREE______FOUR____SIX______ONE__ | -
RXN-18262 | 3'-phosphoadenylyl-sulfate + a sialyl-Lewis x epitope => adenosine 3',5'-bisphosphate + a 6-sulfo-sialyl Lewis x epitope + H+ | cytosol | - | - | -

Genes: gp_EGW__ZERO____ONE____ZERO____SIX____SEVEN______FOUR____SIX______ONE__, gp_EGV__NINE____THREE____SEVEN____THREE____FOUR______FOUR____SIX______ONE__, gp_EGV__NINE____THREE____SEVEN____THREE____THREE______FOUR____SIX______ONE__, gp_EGV__NINE____NINE____SIX____NINE____NINE______FOUR____SIX______ONE__, gp_EGW__ONE____THREE____SEVEN____ZERO____TWO______FOUR____SIX______ONE__, gp_EGW__ZERO____SIX____NINE____ZERO____THREE______FOUR____SIX______ONE__, gp_EGW__ZERO____SEVEN____TWO____THREE____ZERO______FOUR____SIX______ONE__, gp_EGW__ONE____FOUR____TWO____TWO____NINE______FOUR____SIX______ONE__, gp_EGV__NINE____NINE____SEVEN____ONE____ZERO______FOUR____SIX______ONE__, gp_EGW__ZERO____EIGHT____ONE____ONE____FIVE______FOUR____SIX______ONE__, gp_EGW__ZERO____FIVE____FIVE____ZERO____NINE______FOUR____SIX______ONE__, gp_EGW__ZERO____EIGHT____SEVEN____SEVEN____FIVE______FOUR____SIX______ONE__, gp_EGW__ZERO____TWO____FOUR____ZERO____FOUR______FOUR____SIX______ONE__, gp_EGW__ONE____THREE____TWO____FOUR____EIGHT______FOUR____SIX______ONE__, gp_EGW__ZERO____TWO____FOUR____SEVEN____FOUR______FOUR____SIX______ONE__, gp_EGV__NINE____SIX____FOUR____SIX____SIX______FOUR____SIX______ONE__, gp_EGW__ZERO____EIGHT____FIVE____SIX____ONE______FOUR____SIX______ONE__, gp_EGW__ZERO____EIGHT____ONE____ZERO____EIGHT______FOUR____SIX______ONE__